A KEGG organism pathway
Organism: Bacillus sp. KH172YL63 (Prokaryotes > Bacteria > Bacilli > Bacillus)
Genes are placed on KEGG's reference pathway by orthology. The organism may not use every step.
Only part of this genome's gene assignments is listed here.

[Reactions]
  5'-Phosphoribosyl-N-formylglycinamide => 2-(Formamido)-N1-(5'-phosphoribosyl)acetamidine. ATP + 5'-Phosphoribosyl-N-formylglycinamide + L-Glutamine + H2O <=> ADP + Orthophosphate + 2-(Formamido)-N1-(5'-phosphoribosyl)acetamidine + L-Glutamate (R04463, EC 6.3.5.3). Catalysed by phosphoribosylformylglycinamidine synthase subunit PurL: purL (KH172YL63_03330).
  2-(Formamido)-N1-(5'-phosphoribosyl)acetamidine => Aminoimidazole ribotide. ATP + 2-(Formamido)-N1-(5'-phosphoribosyl)acetamidine <=> ADP + Orthophosphate + Aminoimidazole ribotide (R04208, EC 6.3.3.1). Catalysed by phosphoribosylformylglycinamidine cyclo-ligase: purM (KH172YL63_03350).
  IMP => N6-(1,2-Dicarboxyethyl)-AMP. GTP + IMP + L-Aspartate <=> GDP + Orthophosphate + N6-(1,2-Dicarboxyethyl)-AMP (R01135, EC 6.3.4.4). Catalysed by adenylosuccinate synthase: purA (KH172YL63_42190).
  Xanthosine 5'-phosphate => GMP. ATP + Xanthosine 5'-phosphate + Ammonia <=> AMP + Diphosphate + GMP (R01230, EC 6.3.5.2). Catalysed by GMP synthase (glutamine-hydrolysing): guaA (KH172YL63_03190).
  Xanthosine 5'-phosphate => GMP. ATP + Xanthosine 5'-phosphate + L-Glutamine + H2O <=> AMP + Diphosphate + GMP + L-Glutamate (R01231, EC 6.3.5.2). Catalysed by GMP synthase (glutamine-hydrolysing): guaA.
  D-Ribose 5-phosphate => 5-Phospho-alpha-D-ribose 1-diphosphate. ATP + D-Ribose 5-phosphate <=> AMP + 5-Phospho-alpha-D-ribose 1-diphosphate (R01049, EC 2.7.6.1). Catalysed by ribose-phosphate pyrophosphokinase: prs (KH172YL63_00540).
  1-(5'-Phosphoribosyl)-5-amino-4-imidazolecarboxamide <=> 5-Amino-4-imidazolecarboxyamide. 1-(5'-Phosphoribosyl)-5-amino-4-imidazolecarboxamide + Diphosphate <=> 5-Amino-4-imidazolecarboxyamide + 5-Phospho-alpha-D-ribose 1-diphosphate (R04378, EC 2.4.2.7). Catalysed by adenine phosphoribosyltransferase: apt (KH172YL63_30870).
  Hypoxanthine => IMP. IMP + Diphosphate <=> Hypoxanthine + 5-Phospho-alpha-D-ribose 1-diphosphate (R01132, EC 2.4.2.8). Catalysed by hypoxanthine phosphoribosyltransferase: hprT (KH172YL63_00720).
  Deoxyadenosine => dAMP. ATP + Deoxyadenosine <=> ADP + dAMP (R02089, EC 2.7.1.76). Catalysed by deoxyadenosine/deoxycytidine kinase: dck (KH172YL63_00170).
  AMP <=> Adenine. AMP + Diphosphate <=> Adenine + 5-Phospho-alpha-D-ribose 1-diphosphate (R00190, EC 2.4.2.7). Catalysed by adenine phosphoribosyltransferase: apt.
  Xanthine => Xanthosine 5'-phosphate. Xanthosine 5'-phosphate + Diphosphate <=> Xanthine + 5-Phospho-alpha-D-ribose 1-diphosphate (R02142, EC 2.4.2.8). Catalysed by hypoxanthine phosphoribosyltransferase: hprT.
  GMP => IMP. IMP + Ammonia + NADP+ <=> GMP + NADPH + H+ (R01134, EC 1.7.1.7). Catalysed by GMP reductase: guaC (KH172YL63_18450).
  Guanine => GMP. GMP + Diphosphate <=> Guanine + 5-Phospho-alpha-D-ribose 1-diphosphate (R01229, EC 2.4.2.8). Catalysed by hypoxanthine phosphoribosyltransferase: hprT.
  GTP => Guanosine 3'-diphosphate 5'-triphosphate. ATP + GTP <=> AMP + Guanosine 3'-diphosphate 5'-triphosphate (R00429, EC 2.7.6.5). Catalysed by GTP diphosphokinase / guanosine-3',5'-bis(diphosphate) 3'-diphosphatase: relA (KH172YL63_30860).
  Guanosine 3',5'-bis(diphosphate) <=> GDP. Guanosine 3',5'-bis(diphosphate) + H2O <=> GDP + Diphosphate (R00336, EC 3.1.7.2). Catalysed by GTP diphosphokinase / guanosine-3',5'-bis(diphosphate) 3'-diphosphatase: relA.
  alpha-D-Ribose 1-phosphate <=> D-Ribose 5-phosphate (R01057, EC 5.4.2.2). Catalysed by phosphoglucomutase: pgcA_1 (KH172YL63_09780), pgcA_2 (KH172YL63_39700).

This pathway is Purine metabolism - Bacillus sp. KH172YL63.
KEGG pathway back00230
Class: Metabolism > Nucleotide metabolism

[Modules complete in this genome]
  De novo purine biosynthesis, PRPP + glutamine => IMP (M00048)
  Adenine ribonucleotide biosynthesis, IMP => ADP,ATP (M00049)
  PRPP biosynthesis, ribose-5P => PRPP (M00005)
